# Homologous recombination - Helicobacter pylori 35A
KEGG pathway hpo03440
Organism: Helicobacter pylori 35A (Prokaryotes > Bacteria > Campylobacterota > Helicobacter)
Derived from the reference map by orthology, which does not show that the pathway is active here.
Class: Genetic Information Processing > Replication and repair

Genes
recJ (HMPREF4655_20589): single-stranded-DNA-specific exonuclease RecJ [K07462; EC 3.1.-.-]
HMPREF4655_21437: single-strand binding family protein [K03111]
recR (HMPREF4655_21158): recombination protein RecR [K06187]
recA (HMPREF4655_20396): RecA protein [K03553]
ruvA (HMPREF4655_21118): Holliday junction DNA helicase RuvA [K03550]
ruvB (HMPREF4655_20632): Holliday junction DNA helicase RuvB [K03551; EC 5.6.2.4]
ruvC (HMPREF4655_20718): crossover junction endodeoxyribonuclease RuvC [K01159; EC 3.1.21.10]
recG (HMPREF4655_20116): ATP-dependent DNA helicase RecG [K03655; EC 5.6.2.4]
dnaE (HMPREF4655_20056): DNA polymerase III subunit alpha [K02337; EC 2.7.7.7]
dnaN (HMPREF4655_21104): DNA polymerase III, beta subunit [K02338; EC 2.7.7.7]
dnaX (HMPREF4655_20888): DNA polymerase III, subunit gamma and tau [K02343; EC 2.7.7.7]
HMPREF4655_21439: DNA polymerase III, delta subunit [K02340; EC 2.7.7.7]
HMPREF4655_21422: DNA polymerase III, delta' subunit [K02341; EC 2.7.7.7]
HMPREF4655_20146: exonuclease, DNA polymerase III, epsilon subunit family [K02342; EC 2.7.7.7]
priA (HMPREF4655_21257): primosomal protein N' [K04066; EC 5.6.2.4]
